Pathway: 2-Oxocarboxylic acid metabolism - Porphyrobacter sp. YT40
KEGG pathway pot01210
Organism: Porphyrobacter sp. YT40 (Prokaryotes > Bacteria > Alphaproteobacteria > Porphyrobacter)
The steps and any description are KEGG's general ones. This genome's genes are matched to them by orthology.
Class: Pathway map

2-Oxocarboxylic acids, also called 2-oxo acids and alpha-keto acids, are the most elementary set of metabolites that includes pyruvate (2-oxopropanoate), 2-oxobutanoate, oxaloacetate (2-oxosuccinate) and 2-oxoglutarate. This diagram illustrates the architecture of chain extension and modification reaction modules for 2-oxocarboxylic acids. The chain extension module RM001 is a tricarboxylic pathway where acetyl-CoA derived carbon is used to extend the chain length by one. The chain modification modules RM002 (including RM032) and RM033, together with a reductive amination step (RC00006 or RC00036), generate basic and branched-chain amino acids, respectively. The modification module RM030 is used in the biosynthesis of glucosinolates, a class of plant secondary metabolites, for conversion to oxime followed by addition of thio-glucose moiety. Furthermore, the chain extension from 2-oxoadipate to 2-oxosuberate is followed by coenzyme B biosynthesis in methonogenic archaea.

Valine/isoleucine biosynthesis, pyruvate => valine / 2-oxobutanoate => isoleucine (module M00019, complete in this genome)
1. Pyruvate => (S)-2-Acetolactate. (S)-2-Acetolactate + CO2 <=> 2 Pyruvate (R00226, EC 2.2.1.6). Catalysed by acetolactate synthase I/II/III large subunit: E2E27_08925, ilvB (E2E27_12490), E2E27_13610; acetolactate synthase I/III small subunit: ilvN (E2E27_12495).
2. (S)-2-Acetolactate <=> 3-Hydroxy-3-methyl-2-oxobutanoic acid (R05071, EC 1.1.1.86). Catalysed by ketol-acid reductoisomerase: ilvC (E2E27_12500).
3. 3-Hydroxy-3-methyl-2-oxobutanoic acid => (R)-2,3-Dihydroxy-3-methylbutanoate. (R)-2,3-Dihydroxy-3-methylbutanoate + NADP+ <=> 3-Hydroxy-3-methyl-2-oxobutanoic acid + NADPH + H+ (R04440, EC 1.1.1.86). Catalysed by ketol-acid reductoisomerase: ilvC.
  Alternative to steps 2-3: (S)-2-Acetolactate => (R)-2,3-Dihydroxy-3-methylbutanoate. (R)-2,3-Dihydroxy-3-methylbutanoate + NADP+ <=> (S)-2-Acetolactate + NADPH + H+ (R04439, EC 1.1.1.86). Catalysed by ketol-acid reductoisomerase: ilvC.
4. (R)-2,3-Dihydroxy-3-methylbutanoate => 3-Methyl-2-oxobutanoic acid. (R)-2,3-Dihydroxy-3-methylbutanoate <=> 3-Methyl-2-oxobutanoic acid + H2O (R04441, EC 4.2.1.9). Catalysed by dihydroxy-acid dehydratase: ilvD (E2E27_10680).
5. 3-Methyl-2-oxobutanoic acid <=> L-Valine. L-Valine + 2-Oxoglutarate <=> 3-Methyl-2-oxobutanoic acid + L-Glutamate (R01214, EC 2.6.1.42). Catalysed by branched-chain amino acid aminotransferase: E2E27_09335.
6. New starting compound: 2-Oxobutanoate => (S)-2-Aceto-2-hydroxybutanoate. Pyruvate + 2-Oxobutanoate <=> (S)-2-Aceto-2-hydroxybutanoate + CO2 (R08648, EC 2.2.1.6). Catalysed by acetolactate synthase I/II/III large subunit: E2E27_08925, ilvB, E2E27_13610; acetolactate synthase I/III small subunit: ilvN.
7. (S)-2-Aceto-2-hydroxybutanoate <=> (R)-3-Hydroxy-3-methyl-2-oxopentanoate (R05069, EC 1.1.1.86). Catalysed by ketol-acid reductoisomerase: ilvC.
8. (R)-3-Hydroxy-3-methyl-2-oxopentanoate => (R)-2,3-Dihydroxy-3-methylpentanoate. (R)-2,3-Dihydroxy-3-methylpentanoate + NADP+ <=> (R)-3-Hydroxy-3-methyl-2-oxopentanoate + NADPH + H+ (R05068, EC 1.1.1.86). Catalysed by ketol-acid reductoisomerase: ilvC.
9. (R)-2,3-Dihydroxy-3-methylpentanoate => (S)-3-Methyl-2-oxopentanoic acid. (R)-2,3-Dihydroxy-3-methylpentanoate <=> (S)-3-Methyl-2-oxopentanoic acid + H2O (R05070, EC 4.2.1.9). Catalysed by dihydroxy-acid dehydratase: ilvD.
10. (S)-3-Methyl-2-oxopentanoic acid <=> L-Isoleucine. L-Isoleucine + 2-Oxoglutarate <=> (S)-3-Methyl-2-oxopentanoic acid + L-Glutamate (R02199, EC 2.6.1.42). Catalysed by branched-chain amino acid aminotransferase: E2E27_09335.

Citrate cycle, first carbon oxidation, oxaloacetate => 2-oxoglutarate (module M00010, complete in this genome)
1. Oxaloacetate + Acetyl-CoA => Citrate. Citrate + CoA <=> Acetyl-CoA + H2O + Oxaloacetate (R00351, EC 2.3.3.1). Catalysed by citrate synthase: E2E27_06175, E2E27_11005.
2. Citrate => Isocitrate. Citrate <=> cis-Aconitate + H2O (R01325, EC 4.2.1.3). Catalysed by aconitate hydratase A / 2-methylisocitrate dehydratase: acnA (E2E27_00890). Then: Isocitrate <=> cis-Aconitate + H2O (R01900, EC 4.2.1.3). Catalysed by aconitate hydratase A / 2-methylisocitrate dehydratase: acnA. Alternatively: Citrate <=> Isocitrate (R01324, EC 4.2.1.3). Catalysed by aconitate hydratase A / 2-methylisocitrate dehydratase: acnA.
3. Isocitrate => 2-Oxoglutarate. Isocitrate + NADP+ <=> Oxalosuccinate + NADPH + H+ (R01899, EC 1.1.1.42). Catalysed by isocitrate dehydrogenase: E2E27_09880. Then: Oxalosuccinate <=> 2-Oxoglutarate + CO2 (R00268, EC 1.1.1.42). Catalysed by isocitrate dehydrogenase: E2E27_09880. Alternatively: Isocitrate + NADP+ <=> 2-Oxoglutarate + CO2 + NADPH + H+ (R00267, EC 1.1.1.42). Catalysed by isocitrate dehydrogenase: E2E27_09880.

Ornithine biosynthesis, glutamate => ornithine (module M00028, complete in this genome)
1. L-Glutamate => N-Acetyl-L-glutamate. Acetyl-CoA + L-Glutamate <=> CoA + N-Acetyl-L-glutamate (R00259, EC 2.3.1.1). Catalysed by glutamate N-acetyltransferase / amino-acid N-acetyltransferase: argJ (E2E27_13015).
2. N-Acetyl-L-glutamate => N-Acetyl-L-glutamate 5-phosphate. ATP + N-Acetyl-L-glutamate <=> ADP + N-Acetyl-L-glutamate 5-phosphate (R02649, EC 2.7.2.8). Catalysed by acetylglutamate kinase: argB (E2E27_05285).
3. N-Acetyl-L-glutamate 5-phosphate => N-Acetyl-L-glutamate 5-semialdehyde. N-Acetyl-L-glutamate 5-semialdehyde + Orthophosphate + NADP+ <=> N-Acetyl-L-glutamate 5-phosphate + NADPH + H+ (R03443, EC 1.2.1.38). Catalysed by N-acetyl-gamma-glutamyl-phosphate reductase: argC (E2E27_15685).
4. N-Acetyl-L-glutamate 5-semialdehyde => N-Acetylornithine. N-Acetylornithine + 2-Oxoglutarate <=> N-Acetyl-L-glutamate 5-semialdehyde + L-Glutamate (R02283, EC 2.6.1.11). Catalysed by acetylornithine/N-succinyldiaminopimelate aminotransferase: E2E27_02325, E2E27_04575.
5. N-Acetylornithine => L-Ornithine. N-Acetylornithine + L-Glutamate <=> L-Ornithine + N-Acetyl-L-glutamate (R02282, EC 2.3.1.35). Catalysed by glutamate N-acetyltransferase / amino-acid N-acetyltransferase: argJ.

Leucine biosynthesis, 2-oxoisovalerate => 2-oxoisocaproate (module M00432, complete in this genome)
1. 3-Methyl-2-oxobutanoic acid + Acetyl-CoA => alpha-Isopropylmalate. alpha-Isopropylmalate + CoA <=> Acetyl-CoA + 3-Methyl-2-oxobutanoic acid + H2O (R01213, EC 2.3.3.13). Catalysed by 2-isopropylmalate synthase: leuA (E2E27_12525).
2. alpha-Isopropylmalate => (2R,3S)-3-Isopropylmalate. alpha-Isopropylmalate <=> 2-Isopropylmaleate + H2O (R03968, EC 4.2.1.33). Catalysed by 3-isopropylmalate/(R)-2-methylmalate dehydratase large subunit: leuC (E2E27_07830); 3-isopropylmalate/(R)-2-methylmalate dehydratase small subunit: leuD (E2E27_07820). Then: (2R,3S)-3-Isopropylmalate <=> 2-Isopropylmaleate + H2O (R04001, EC 4.2.1.33). Catalysed by 3-isopropylmalate/(R)-2-methylmalate dehydratase large subunit: leuC; 3-isopropylmalate/(R)-2-methylmalate dehydratase small subunit: leuD.
3. (2R,3S)-3-Isopropylmalate => 4-Methyl-2-oxopentanoate. (2R,3S)-3-Isopropylmalate + NAD+ <=> (2S)-2-Isopropyl-3-oxosuccinate + NADH + H+ (R04426, EC 1.1.1.85). Catalysed by 3-isopropylmalate dehydrogenase: leuB (E2E27_09370). Then: 4-Methyl-2-oxopentanoate + CO2 <=> (2S)-2-Isopropyl-3-oxosuccinate (R01652). Non-enzymatic.

Isoleucine biosynthesis, pyruvate => 2-oxobutanoate (module M00535, partly present)
1. Pyruvate => (R)-2-Methylmalate. Reaction R07399. No gene is listed for this step.
2. (R)-2-Methylmalate => 2-Methylmaleate. (R)-2-Methylmalate <=> 2-Methylmaleate + H2O (R03896, EC 4.2.1.35). Catalysed by 3-isopropylmalate/(R)-2-methylmalate dehydratase large subunit: leuC; 3-isopropylmalate/(R)-2-methylmalate dehydratase small subunit: leuD.
3. 2-Methylmaleate => D-erythro-3-Methylmalate. 2-Methylmaleate + H2O <=> D-erythro-3-Methylmalate (R03898, EC 4.2.1.35). Catalysed by 3-isopropylmalate/(R)-2-methylmalate dehydratase large subunit: leuC; 3-isopropylmalate/(R)-2-methylmalate dehydratase small subunit: leuD.
4. D-erythro-3-Methylmalate => 2-Oxobutanoate. 2-Oxobutanoate + CO2 + NADH + H+ <=> D-erythro-3-Methylmalate + NAD+ (R00994, EC 1.1.1.85). Catalysed by 3-isopropylmalate dehydrogenase: leuB.

Further reactions
  L-Aspartate => 4-Phospho-L-aspartate. ATP + L-Aspartate <=> ADP + 4-Phospho-L-aspartate (R00480, EC 2.7.2.4). Catalysed by aspartate kinase: E2E27_01595.
  4-Phospho-L-aspartate => L-Aspartate 4-semialdehyde. L-Aspartate 4-semialdehyde + Orthophosphate + NADP+ <=> 4-Phospho-L-aspartate + NADPH + H+ (R02291, EC 1.2.1.11). Catalysed by aspartate-semialdehyde dehydrogenase: E2E27_10160.
  2-Oxoglutarate => Succinyl-CoA. 2-Oxoglutarate + CoA + NAD+ <=> Succinyl-CoA + CO2 + NADH + H+ (R08549, EC 1.2.1.105). Catalysed by 2-oxoglutarate dehydrogenase E1 component: E2E27_09665; dihydrolipoyl dehydrogenase: lpdA (E2E27_09655), lpdA (E2E27_11305), E2E27_15125; 2-oxoglutarate dehydrogenase E2 component (dihydrolipoamide succinyltransferase): odhB (E2E27_09660).
  2-Oxoadipate => Glutaryl-CoA. 2-Oxoadipate + CoA + NAD+ <=> Glutaryl-CoA + CO2 + NADH + H+ (R01933, EC 1.2.1.-). Catalysed by dihydrolipoyl dehydrogenase: lpdA, E2E27_15125; 2-oxoglutarate dehydrogenase E2 component (dihydrolipoamide succinyltransferase): odhB.
  Pyruvate => Acetyl-CoA. Pyruvate + CoA + NAD+ <=> Acetyl-CoA + CO2 + NADH + H+ (R00209, EC 1.2.1.104). Catalysed by pyruvate dehydrogenase E1 component subunit alpha: pdhA (E2E27_11125); pyruvate dehydrogenase E1 component subunit beta: E2E27_11130; dihydrolipoyl dehydrogenase: lpdA, E2E27_15125; pyruvate dehydrogenase E2 component (dihydrolipoyllysine-residue acetyltransferase): E2E27_11320.
  3-Methyl-2-oxobutanoic acid => 2-Methylpropanoyl-CoA. 3-Methyl-2-oxobutanoic acid + CoA + NAD+ <=> 2-Methylpropanoyl-CoA + CO2 + NADH + H+ (R01210, EC 1.2.1.25). Catalysed by 2-oxoisovalerate dehydrogenase E1 component subunit alpha: E2E27_12910; 2-oxoisovalerate dehydrogenase E1 component subunit beta: E2E27_12905; dihydrolipoyl dehydrogenase: lpdA, E2E27_15125; 2-oxoisovalerate dehydrogenase E2 component (dihydrolipoyl transacylase): E2E27_12900.
  2-Oxobutanoate <=> (S)-2-Aminobutanoate. (S)-2-Aminobutanoate + 2-Oxoglutarate <=> 2-Oxobutanoate + L-Glutamate (R10991, EC 2.6.1.42). Catalysed by branched-chain amino acid aminotransferase: E2E27_09335.
  (S)-3-Methyl-2-oxopentanoic acid => (S)-2-Methylbutanoyl-CoA. (S)-3-Methyl-2-oxopentanoic acid + CoA + NAD+ <=> (S)-2-Methylbutanoyl-CoA + CO2 + NADH + H+ (R03171, EC 1.2.1.25). Catalysed by 2-oxoisovalerate dehydrogenase E1 component subunit alpha: E2E27_12910; 2-oxoisovalerate dehydrogenase E1 component subunit beta: E2E27_12905; dihydrolipoyl dehydrogenase: lpdA, E2E27_15125; 2-oxoisovalerate dehydrogenase E2 component (dihydrolipoyl transacylase): E2E27_12900.
  alpha-Isopropylmalate => (2R,3S)-3-Isopropylmalate. (2R,3S)-3-Isopropylmalate <=> alpha-Isopropylmalate (R10170, EC 4.2.1.33). Catalysed by 3-isopropylmalate/(R)-2-methylmalate dehydratase large subunit: leuC; 3-isopropylmalate/(R)-2-methylmalate dehydratase small subunit: leuD.
  (2R,3S)-3-Isopropylmalate => 4-Methyl-2-oxopentanoate. (2R,3S)-3-Isopropylmalate + NAD+ <=> 4-Methyl-2-oxopentanoate + CO2 + NADH + H+ (R10052, EC 1.1.1.85). Catalysed by 3-isopropylmalate dehydrogenase: leuB.
  4-Methyl-2-oxopentanoate <=> L-Leucine. L-Leucine + 2-Oxoglutarate <=> 4-Methyl-2-oxopentanoate + L-Glutamate (R01090, EC 2.6.1.42). Catalysed by branched-chain amino acid aminotransferase: E2E27_09335.
  4-Methyl-2-oxopentanoate => 3-Methylbutanoyl-CoA. 4-Methyl-2-oxopentanoate + CoA + NAD+ <=> 3-Methylbutanoyl-CoA + CO2 + NADH + H+ (R01651, EC 1.2.1.25). Catalysed by 2-oxoisovalerate dehydrogenase E1 component subunit alpha: E2E27_12910; 2-oxoisovalerate dehydrogenase E1 component subunit beta: E2E27_12905; dihydrolipoyl dehydrogenase: lpdA, E2E27_15125; 2-oxoisovalerate dehydrogenase E2 component (dihydrolipoyl transacylase): E2E27_12900.
  2-(2'-Methylthio)ethylmalic acid <=> 3-(2'-Methylthio)ethylmalic acid (R08620, EC 4.2.1.170). Catalysed by 3-isopropylmalate/(R)-2-methylmalate dehydratase large subunit: leuC.
  Links 2-Oxo-5-methylthiopentanoic acid and Homomethionine. 2-Oxo-5-methylthiopentanoic acid + L-Amino acid <=> Homomethionine + 2-Oxo acid (R08622, EC 2.6.1.-). Catalysed by branched-chain amino acid aminotransferase: E2E27_09335.
  2-(3'-Methylthio)propylmalic acid <=> 3-(3'-Methylthio)propylmalic acid (R08624, EC 4.2.1.170). Catalysed by 3-isopropylmalate/(R)-2-methylmalate dehydratase large subunit: leuC.
  Links 2-Oxo-6-methylthiohexanoic acid and Dihomomethionine. 2-Oxo-6-methylthiohexanoic acid + L-Amino acid <=> Dihomomethionine + 2-Oxo acid (R08626, EC 2.6.1.-). Catalysed by branched-chain amino acid aminotransferase: E2E27_09335.
  2-(4'-Methylthio)butylmalic acid <=> 3-(4'-Methylthio)butylmalic acid (R08628, EC 4.2.1.170). Catalysed by 3-isopropylmalate/(R)-2-methylmalate dehydratase large subunit: leuC.
  2-(5'-Methylthio)pentylmalic acid <=> 3-(5'-Methylthio)pentylmalic acid (R08634, EC 4.2.1.170). Catalysed by 3-isopropylmalate/(R)-2-methylmalate dehydratase large subunit: leuC.
  2-(6'-Methylthio)hexylmalic acid <=> 3-(6'-Methylthio)hexylmalic acid (R08641, EC 4.2.1.170). Catalysed by 3-isopropylmalate/(R)-2-methylmalate dehydratase large subunit: leuC.
  2-(7'-Methylthio)heptylmalic acid <=> 3-(7'-Methylthio)heptylmalic acid (R08645, EC 4.2.1.170). Catalysed by 3-isopropylmalate/(R)-2-methylmalate dehydratase large subunit: leuC.

Modules complete in this genome
  Valine/isoleucine biosynthesis, pyruvate => valine / 2-oxobutanoate => isoleucine (M00019)
  Ornithine biosynthesis, glutamate => ornithine (M00028)
  Citrate cycle, first carbon oxidation, oxaloacetate => 2-oxoglutarate (M00010)
  Citrate cycle, second carbon oxidation, 2-oxoglutarate => oxaloacetate (M00011)
  Leucine biosynthesis, 2-oxoisovalerate => 2-oxoisocaproate (M00432)
  Pyruvate oxidation, pyruvate => acetyl-CoA (M00307)

Related pathways
  Citrate cycle (TCA cycle); Arginine biosynthesis; Alanine, aspartate and glutamate metabolism; Glycine, serine and threonine metabolism; Cysteine and methionine metabolism; Valine, leucine and isoleucine biosynthesis; Lysine biosynthesis; Lysine degradation; Pyruvate metabolism; Propanoate metabolism; Methane metabolism
